Organism: Bos taurus
Category: Metabolite Pathway / Metabolic
Propagated by homology from SMP0015159

Summary:
Phosphatidylethanolamines (PE) are a class of phospholipids that incorporate a phosphoric acid headgroup into a diacylglycerol backbone. They are the second most abundant phospholipid in eukaryotic cell membranes, and contrary to phosphatidylcholine, it is concentrated with phosphatidylserine in the cell membrane's inner leaflet. In the visualization, all enzymes that are dark green in colour are membrane-localized. The first pathway synthesizes phosphatidylethanolamine from ethanolamine via the Kennedy pathway. First, the cytosol-localized enzyme choline/ethanolamine kinase catalyzes the conversion of choline into phosphocholine. Second, choline-phosphate cytidylyltransferase, localized to the endoplasmic reticulum membrane, catalyzes the conversion of phosphocholine to CDP-choline. Last, choline/ethanolaminephosphotransferase catalyzes phosphatidylcholine biosynthesis from CDP-choline. It requires either magnesium or manganese ions as cofactors. Phosphatidylethanolamine is also synthesized from phosphatidylserine at the mitochondrial inner membrane by phosphatidylserine decarboxylase. Phosphatidylserine, itself, is synthesized using a base-exchange reaction with phosphatidylcholine. This reaction is catalyzed by phosphatidylserine synthase which is located in the endoplasmic reticulum membrane.

Reactions and transport:
1. L-Serine + PC(16:0/20:3(8Z,11Z,14Z)) => PS(16:0/20:3(8Z,11Z,14Z)) + Choline; enzyme: Phosphatidylserine synthase 1 (PTDSS1); EC 2.7.8.-
2. Transport: PS(16:0/20:3(8Z,11Z,14Z)) [Endoplasmic Reticulum Membrane] => PS(16:0/20:3(8Z,11Z,14Z)) [Mitochondrial Inner Membrane]
3. PS(16:0/20:3(8Z,11Z,14Z)) => PE(16:0/20:3(8Z,11Z,14Z)) + Carbon dioxide; enzyme: Phosphatidylserine decarboxylase proenzyme, mitochondrial (PISD)
4. Transport: PE(16:0/20:3(8Z,11Z,14Z)) [Endoplasmic Reticulum Membrane] => PE(16:0/20:3(8Z,11Z,14Z)) [Mitochondrial Inner Membrane]
5. Ethanolamine + Adenosine triphosphate => Adenosine diphosphate + Hydrogen Ion + O-Phosphoethanolamine; enzyme: Choline kinase alpha (CHKA); EC 2.7.1.82
6. Cytidine triphosphate + O-Phosphoethanolamine => CDP-Ethanolamine + Pyrophosphate; enzyme: Ethanolamine-phosphate cytidylyltransferase (PCYT2); EC 2.7.7.14
7. CDP-Ethanolamine + DG(16:0/20:3(8Z,11Z,14Z)/0:0) => Cytidine monophosphate + PE(16:0/20:3(8Z,11Z,14Z)); enzyme: Ethanolaminephosphotransferase 1 (SELENOI)

Linked pathways:
Phosphatidylcholine Biosynthesis via PC(16:0/20:3(8Z,11Z,14Z))

Proteins:
Phosphatidylserine decarboxylase proenzyme, mitochondrial (PISD, Q58DH2); Ethanolamine-phosphate cytidylyltransferase (PCYT2, Q5EA75); Choline kinase alpha (CHKA, F1MI39); Phosphatidylserine synthase 1 (PTDSS1, Q2KHY9); Ethanolaminephosphotransferase 1 (SELENOI, Q17QM4)

Metabolites:
Adenosine diphosphate; Adenosine triphosphate; CDP-Ethanolamine; Carbon dioxide; Choline; Cytidine monophosphate; Cytidine triphosphate; DG(16:0/20:3(8Z,11Z,14Z)/0:0); Ethanolamine; Hydrogen Ion; L-Serine; O-Phosphoethanolamine; PC(16:0/20:3(8Z,11Z,14Z)); PE(16:0/20:3(8Z,11Z,14Z)); PS(16:0/20:3(8Z,11Z,14Z)); Pyrophosphate

References:
PMID 19393038, PMID 16305752, PMID 6859873

Pathway: Phosphatidylethanolamine Biosynthesis PE(16:0/20:3(8Z,11Z,14Z)) (SMP0082330, PW083348)